Peptidoglycan biosynthesis - Candidatus Endomicrobiellum trichonymphae Rs-D17
KEGG pathway eti00550
Organism: Candidatus Endomicrobiellum trichonymphae Rs-D17 (Prokaryotes > Bacteria > Elusimicrobiota > Endomicrobiellum)
Genes are placed on KEGG's reference pathway by orthology. The organism may not use every step.
Only part of this genome's gene assignments is listed here.
Class: Metabolism > Glycan biosynthesis and metabolism

Reactions
- UDP-N-acetyl-alpha-D-glucosamine => UDP-N-acetyl-3-(1-carboxyvinyl)-D-glucosamine. Phosphoenolpyruvate + UDP-N-acetyl-alpha-D-glucosamine <=> UDP-N-acetyl-3-(1-carboxyvinyl)-D-glucosamine + Orthophosphate (R00660, EC 2.5.1.7). Catalysed by UDP-N-acetylglucosamine 1-carboxyvinyltransferase: murA (RSTT_457).
- UDP-N-acetyl-3-(1-carboxyvinyl)-D-glucosamine => UDP-N-acetylmuramate. UDP-N-acetylmuramate + NAD+ <=> UDP-N-acetyl-3-(1-carboxyvinyl)-D-glucosamine + NADH + H+ (R03191, EC 1.3.1.98). Catalysed by UDP-N-acetylmuramate dehydrogenase: murB (RSTT_598).
- UDP-N-acetylmuramate => UDP-N-acetylmuramoyl-L-alanine. ATP + UDP-N-acetylmuramate + L-Alanine <=> ADP + Orthophosphate + UDP-N-acetylmuramoyl-L-alanine (R03193, EC 6.3.2.8). Catalysed by UDP-N-acetylmuramate--alanine ligase: murC (RSTT_599).
- UDP-N-acetylmuramoyl-L-alanine => UDP-N-acetylmuramoyl-L-alanyl-D-glutamate. ATP + UDP-N-acetylmuramoyl-L-alanine + D-Glutamate <=> ADP + Orthophosphate + UDP-N-acetylmuramoyl-L-alanyl-D-glutamate (R02783, EC 6.3.2.9). Catalysed by UDP-N-acetylmuramoylalanine--D-glutamate ligase: murD (RSTT_159).
- UDP-N-acetylmuramoyl-L-alanyl-gamma-D-glutamyl-L-lysine + D-Alanyl-D-alanine => UDPMurNAc(oyl-L-Ala-D-gamma-Glu-L-Lys-D-Ala-D-Ala). ATP + UDP-N-acetylmuramoyl-L-alanyl-gamma-D-glutamyl-L-lysine + D-Alanyl-D-alanine <=> ADP + Orthophosphate + UDPMurNAc(oyl-L-Ala-D-gamma-Glu-L-Lys-D-Ala-D-Ala) (R04573, EC 6.3.2.10). Catalysed by UDP-N-acetylmuramoyl-tripeptide--D-alanyl-D-alanine ligase: murF (RSTT_157).
- UDPMurNAc(oyl-L-Ala-D-gamma-Glu-L-Lys-D-Ala-D-Ala) + di-trans,poly-cis-Undecaprenyl phosphate => MurAc(oyl-L-Ala-D-gamma-Glu-L-Lys-D-Ala-D-Ala)-diphospho-undecaprenol. UDPMurNAc(oyl-L-Ala-D-gamma-Glu-L-Lys-D-Ala-D-Ala) + di-trans,poly-cis-Undecaprenyl phosphate <=> UMP + MurAc(oyl-L-Ala-D-gamma-Glu-L-Lys-D-Ala-D-Ala)-diphospho-undecaprenol (R05629, EC 2.7.8.13). Catalysed by phospho-N-acetylmuramoyl-pentapeptide-transferase: mraY (RSTT_158).
- MurAc(oyl-L-Ala-D-gamma-Glu-L-Lys-D-Ala-D-Ala)-diphospho-undecaprenol => Undecaprenyl-diphospho-N-acetylmuramoyl-(N-acetylglucosamine)-L-alanyl-gamma-D-glutamyl-L-lysyl-D-alanyl-D-alanine. MurAc(oyl-L-Ala-D-gamma-Glu-L-Lys-D-Ala-D-Ala)-diphospho-undecaprenol + UDP-N-acetyl-alpha-D-glucosamine <=> Undecaprenyl-diphospho-N-acetylmuramoyl-(N-acetylglucosamine)-L-alanyl-gamma-D-glutamyl-L-lysyl-D-alanyl-D-alanine + UDP (R05662, EC 2.4.1.227). Catalysed by UDP-N-acetylglucosamine--N-acetylmuramyl-(pentapeptide) pyrophosphoryl-undecaprenol N-acetylglucosamine transferase: murG (RSTT_475).
- UDP-N-acetylmuramoyl-L-alanyl-D-glutamate => UDP-N-acetylmuramoyl-L-alanyl-gamma-D-glutamyl-meso-2,6-diaminopimelate. ATP + UDP-N-acetylmuramoyl-L-alanyl-D-glutamate + meso-2,6-Diaminoheptanedioate <=> ADP + Orthophosphate + UDP-N-acetylmuramoyl-L-alanyl-gamma-D-glutamyl-meso-2,6-diaminopimelate (R02788, EC 6.3.2.13). Catalysed by UDP-N-acetylmuramoyl-L-alanyl-D-glutamate--2,6-diaminopimelate ligase: murE (RSTT_156).
- UDP-N-acetylmuramoyl-L-alanyl-gamma-D-glutamyl-meso-2,6-diaminopimelate + D-Alanyl-D-alanine => UDP-N-acetylmuramoyl-L-alanyl-D-glutamyl-6-carboxy-L-lysyl-D-alanyl-D-alanine. ATP + UDP-N-acetylmuramoyl-L-alanyl-gamma-D-glutamyl-meso-2,6-diaminopimelate + D-Alanyl-D-alanine <=> ADP + Orthophosphate + UDP-N-acetylmuramoyl-L-alanyl-D-glutamyl-6-carboxy-L-lysyl-D-alanyl-D-alanine (R04617, EC 6.3.2.10). Catalysed by UDP-N-acetylmuramoyl-tripeptide--D-alanyl-D-alanine ligase: murF.
- UDP-N-acetylmuramoyl-L-alanyl-D-glutamyl-6-carboxy-L-lysyl-D-alanyl-D-alanine + di-trans,poly-cis-Undecaprenyl phosphate => Undecaprenyl-diphospho-N-acetylmuramoyl-L-alanyl-D-glutamyl-meso-2,6-diaminopimeloyl-D-alanyl-D-alanine. UDP-N-acetylmuramoyl-L-alanyl-D-glutamyl-6-carboxy-L-lysyl-D-alanyl-D-alanine + di-trans,poly-cis-Undecaprenyl phosphate <=> UMP + Undecaprenyl-diphospho-N-acetylmuramoyl-L-alanyl-D-glutamyl-meso-2,6-diaminopimeloyl-D-alanyl-D-alanine (R05630, EC 2.7.8.13). Catalysed by phospho-N-acetylmuramoyl-pentapeptide-transferase: mraY.
- Undecaprenyl-diphospho-N-acetylmuramoyl-L-alanyl-D-glutamyl-meso-2,6-diaminopimeloyl-D-alanyl-D-alanine => Undecaprenyl-diphospho-N-acetylmuramoyl-(N-acetylglucosamine)-L-alanyl-D-glutamyl-meso-2,6-diaminopimeloyl-D-alanyl-D-alanine. Undecaprenyl-diphospho-N-acetylmuramoyl-L-alanyl-D-glutamyl-meso-2,6-diaminopimeloyl-D-alanyl-D-alanine + UDP-N-acetyl-alpha-D-glucosamine <=> Undecaprenyl-diphospho-N-acetylmuramoyl-(N-acetylglucosamine)-L-alanyl-D-glutamyl-meso-2,6-diaminopimeloyl-D-alanyl-D-alanine + UDP (R05032, EC 2.4.1.227). Catalysed by UDP-N-acetylglucosamine--N-acetylmuramyl-(pentapeptide) pyrophosphoryl-undecaprenol N-acetylglucosamine transferase: murG.
- UDP-N-acetyl-3-(1-carboxyvinyl)-D-glucosamine => UDP-N-acetylmuramate. UDP-N-acetylmuramate + NADP+ <=> UDP-N-acetyl-3-(1-carboxyvinyl)-D-glucosamine + NADPH + H+ (R03192, EC 1.3.1.98). Catalysed by UDP-N-acetylmuramate dehydrogenase: murB.
- D-Alanine <=> D-Alanyl-D-alanine. ATP + 2 D-Alanine <=> ADP + Orthophosphate + D-Alanyl-D-alanine (R01150, EC 6.3.2.4). Catalysed by D-alanine-D-alanine ligase: ddlA (RSTT_597).
- trans,trans-Farnesyl diphosphate => di-trans,poly-cis-Undecaprenyl diphosphate. trans,trans-Farnesyl diphosphate + 8 Isopentenyl diphosphate <=> di-trans,poly-cis-Undecaprenyl diphosphate + 8 Diphosphate (R06447, EC 2.5.1.31). Catalysed by undecaprenyl diphosphate synthase: uppS (RSTT_451).

Other genes on the map
- ftsI (RSTT_155): peptidoglycan glycosyltransferase [K03587; EC 3.4.16.4]
- ftsW (RSTT_476): putative cell division protein FtsW [K03588; EC 2.4.99.28]
- mrcB (RSTT_506): penicillin-binding protein 1B [K05366; EC 2.4.99.28, 3.4.16.4]
- mrdA (RSTT_099): rod shape-determining protein MrdA [K05515; EC 3.4.16.4]
- mrdB (RSTT_100): rod shape-determining protein MrdB [K05837; EC 2.4.99.28]
